604330.0 (lanl/friendlyNets): Valine, leucine and isoleucine degradation
Organism: Parafannyhessea umbonata
4 reactions and 2 genes.
The model file names no subsystems; reactions are grouped by the subsystem or pathway that their identifiers have in BiGG, VMH, KEGG or MetaCyc, so a group may be only a fragment of its pathway.

1. (2S,3S)-3-hydroxy-2-methylbutanoyl-CoA:NAD+ oxidoreductase (rxn02933_c0), EC 1.1.1.178, 1.1.1.35
   2-methyl-3-hydroxy-butyryl-CoA + NAD <-> 2-Methylacetoacetyl-CoA + NADH + H+  (cytosol)
   Genes: SDR78124.1

2. L-Isoleucine:2-oxoglutarate aminotransferase (rxn01575_c0), EC 2.6.1.42
   L-Isoleucine + 2-Oxoglutarate <-> 3MOP + L-Glutamate  (cytosol)
   Genes: SDR84119.1

3. L-Valine:2-oxoglutarate aminotransferase (rxn00903_c0), EC 2.6.1.42, 2.6.1.6
   L-Valine + 2-Oxoglutarate <-> L-Glutamate + 3-Methyl-2-oxobutanoate  (cytosol)
   Genes: SDR84119.1

4. L-Leucine:2-oxoglutarate aminotransferase (rxn00806_c0), EC 2.6.1.42, 2.6.1.6, 2.6.1.67
   2-Oxoglutarate + L-Leucine <-> 4MOP + L-Glutamate  (cytosol)
   Genes: SDR84119.1